One subsystem of cochliobolus_maize_leaf_community (niazchebuet/mazie_CH), a genome-scale metabolic model of an organism or community that the file does not name: 56 reactions and 116 genes.
The model file names no subsystems; reactions are grouped by the subsystem or pathway that their identifiers have in BiGG, VMH, KEGG or MetaCyc, so a group may be only a fragment of its pathway.

reaction | equation | compartment | EC | gene rule | PMID
Ribitol dehydrogenase | NADP+ + Ribitol <=> D-Ribulose + NADPH | cytosol | 1.1.1.56 | - | -
2,5-dioxopentanoate NADP+ 5-oxidoreductase | 2,5-Dioxopentanoate + H2O + NADP <=> 2-Ketoglutarate + H+ + NADPH | cytosol | - | - | -
2,5-dioxopentanoate NADP+ 5-oxidoreductase | 2,5-Dioxopentanoate + NADP + H2O <=> H+ + NADPH + 2-Ketoglutarate | compartment x | - | - | -
UTP alpha-D-glucose-1-phosphate uridylyltransferase | UTP + D-Glucose 1-Phosphate <=> UDP-Glucose + Diphosphate | cytosol | - | GRMZM2G098370 | -
UDP-glucose NAD+ 6-oxidoreductase | H2O + UDP-Glucose + 2 NAD => 2 H+ + UDP-Glucuronate + 2 NADH | cytosol | - | GRMZM2G328500 | -
UTP alpha-D-glucose-1-phosphate uridylyltransferase | UTP + D-Glucose 1-Phosphate <=> UDP-Glucose + Diphosphate | d | - | GRMZM2G098370 | -
UDP-glucose NAD+ 6-oxidoreductase | H2O + UDP-Glucose + 2 NAD => 2 H+ + UDP-Glucuronate + 2 NADH | d | - | GRMZM2G328500 | -
D-xylose aldose-ketose-isomerase | D-Xylose => D-Xylulose | cytosol | - | GRMZM2G081682 | -
ATP D-xylulose 5-phosphotransferase | ATP + D-Xylulose => ADP + D-Xylulose 5-Phosphate | cytosol | - | GRMZM2G141510 | -
D-arabinitol NAD 4-oxidoreductase | NAD + D-Arabitol <=> H+ + NADH + D-Xylulose | cytosol | - | NP_001168831 | -
D-xylose aldose-ketose-isomerase | D-Xylose => D-Xylulose | d | - | GRMZM2G081682 | -
ATP D-xylulose 5-phosphotransferase | ATP + D-Xylulose => ADP + D-Xylulose 5-Phosphate | d | - | GRMZM2G141510 | -
D-arabinitol NAD 4-oxidoreductase | NAD + D-Arabitol <=> H+ + NADH + D-Xylulose | d | - | NP_001168831 | -
L-Gulonate NADP+ 6-oxidoreductase | L-Gulonate + NADP <=> D-Glucuronate + H+ + NADPH | cytosol | - | - | -
ATP D-glucuronate 1-phosphotransferase | ATP + D-Glucuronate => ADP + D-Glucuronate 1-Phosphate | cytosol | - | GRMZM2G033930 | -
UTP 1-phospho-alpha-D-glucuronate uridylyltransferase | D-Glucuronate 1-Phosphate + UTP => UDP-Glucuronate + Diphosphate | cytosol | - | GRMZM2G161493 or GRMZM2G396565 or GRMZM2G161493 or GRMZM2G116586 or GRMZM2G396565 or GRMZM2G116586 | -
L-Gulonate NADP+ 6-oxidoreductase | L-Gulonate + NADP <=> D-Glucuronate + H+ + NADPH | d | - | - | -
ATP D-glucuronate 1-phosphotransferase | ATP + D-Glucuronate => ADP + D-Glucuronate 1-Phosphate | d | - | GRMZM2G033930 | -
UTP 1-phospho-alpha-D-glucuronate uridylyltransferase | D-Glucuronate 1-Phosphate + UTP => UDP-Glucuronate + Diphosphate | d | - | GRMZM2G161493 or GRMZM2G396565 or GRMZM2G161493 or GRMZM2G116586 or GRMZM2G396565 or GRMZM2G116586 | -
ATP D-ribulose 5-phosphotransferase | ATP + D-Ribulose => ADP + D-Ribulose 5-Phosphate | cytosol | - | ACN31500 | -
ATP D-ribulose 5-phosphotransferase | ATP + D-Ribulose => D-Ribulose 5-Phosphate + ADP | compartment x | - | ACN31500 | -
ATP D-ribulose 5-phosphotransferase | ATP + D-Ribulose => ADP + D-Ribulose 5-Phosphate | d | - | ACN31500 | -
2-Dehydro-3-deoxy-D-gluconate NAD+ 5-oxidoreductase | 2-Dehydro-3-Deoxy-D-Gluconate + NAD <=> (4S)-4,6-Dihydroxy-2,5-Dioxohexanoate + H+ + NADH | compartment p | - | GRMZM2G099696 | -
2-Dehydro-3-deoxy-D-gluconate NAD+ 5-oxidoreductase | 2-Dehydro-3-Deoxy-D-Gluconate + NAD <=> (4S)-4,6-Dihydroxy-2,5-Dioxohexanoate + NADH + H+ | q | - | GRMZM2G099696 | -
L-Arabitol NADP+ 1-oxidoreductase | L-Arabitol + NADP <=> L-Arabinose + H+ + NADPH | cytosol | - | GRMZM2G479423 or AF466202.2_FGP007 | -
L-Arabitol NADP+ 1-oxidoreductase | L-Arabitol + NADP <=> L-Arabinose + H+ + NADPH | d | - | GRMZM2G479423 or AF466202.2_FGP007 | -
Pectin pectylhydrolase | Pectin + 5 H2O => 5 Methanol + 14-Alpha-D-Galacturonide | cytosol | - | GRMZM2G175499 or GRMZM2G128682 or GRMZM2G136106 or GRMZM2G043943 or GRMZM2G012328 or GRMZM2G125356 or GRMZM2G156365 or GRMZM2G362828 or GRMZM2G178916 or GRMZM2G071339 or GRMZM2G457612 or GRMZM2G339129 or GRMZM2G404767 or GRMZM2G458200 or GRMZM2G157825 or GRMZM2G367228 or GRMZM2G368698 or GRMZM2G067710 or GRMZM2G458349 or GRMZM2G455564 or GRMZM2G057220 or GRMZM2G128549 or GRMZM2G046618 or GRMZM2G314663 or GRMZM2G017555 or GRMZM2G323558 or GRMZM2G096897 or GRMZM2G121278 or GRMZM2G309944 or GRMZM2G070913 or GRMZM2G138999 or GRMZM2G120779 or GRMZM2G043301 or GRMZM2G164929 or GRMZM2G129092 or GRMZM2G343236 or GRMZM2G078886 or GRMZM2G078804 or GRMZM2G318299 or GRMZM2G137676 or GRMZM2G123018 or GRMZM2G037411 or GRMZM2G025182 or GRMZM2G112984 or AC186577.3_FGP006 or GRMZM2G101945 or GRMZM2G048430 or GRMZM2G462635 or GRMZM2G079661 or GRMZM2G116140 or GRMZM2G040311 or GRMZM2G008047 or GRMZM2G008593 or GRMZM2G380284 or AC233850.1_FGP002 or AC233850.1_FGP003 or GRMZM5G888934 or GRMZM2G431856 or GRMZM2G300141 or GRMZM2G133146 or AC213432.2_FGP004 or GRMZM2G046111 or GRMZM2G167149 or GRMZM2G122230 or GRMZM2G119864 or GRMZM2G157873 or GRMZM2G439908 or GRMZM5G891247 or GRMZM2G167637 or GRMZM2G440016 or GRMZM2G177940 or GRMZM2G003838 or GRMZM2G004927 or GRMZM2G352359 or GRMZM2G162447 or GRMZM2G162333 or GRMZM2G393762 or GRMZM2G152141 or GRMZM5G842022 or GRMZM2G097406 or GRMZM2G482245 or GRMZM2G035490 or GRMZM2G060400 or AC212451.4_FGP009 or GRMZM2G442593 or GRMZM2G158240 or GRMZM2G066950 or GRMZM2G451028 or GRMZM2G101841 or GRMZM2G321870 or GRMZM2G062996 or GRMZM2G034846 or GRMZM2G174263 or GRMZM2G382557 or GRMZM2G422631 or GRMZM2G043415 or AC212023.4_FGP004 or GRMZM2G019411 or AC177897.2_FGP022 or GRMZM2G369432 | -
Poly(1,4-alpha-D-galacturonate) galacturonohydrolase | 14-Alpha-D-Galacturonide + 10 H2O => 10 D-Galacturonate | cytosol | - | - | -
Pectin pectylhydrolase | Pectin + 5 H2O => 14-Alpha-D-Galacturonide + 5 Methanol | mitochondrion | - | GRMZM2G175499 or GRMZM2G128682 or GRMZM2G136106 or GRMZM2G043943 or GRMZM2G012328 or GRMZM2G125356 or GRMZM2G156365 or GRMZM2G362828 or GRMZM2G178916 or GRMZM2G071339 or GRMZM2G457612 or GRMZM2G339129 or GRMZM2G404767 or GRMZM2G458200 or GRMZM2G157825 or GRMZM2G367228 or GRMZM2G368698 or GRMZM2G067710 or GRMZM2G458349 or GRMZM2G455564 or GRMZM2G057220 or GRMZM2G128549 or GRMZM2G046618 or GRMZM2G314663 or GRMZM2G017555 or GRMZM2G323558 or GRMZM2G096897 or GRMZM2G121278 or GRMZM2G309944 or GRMZM2G070913 or GRMZM2G138999 or GRMZM2G120779 or GRMZM2G043301 or GRMZM2G164929 or GRMZM2G129092 or GRMZM2G343236 or GRMZM2G078886 or GRMZM2G078804 or GRMZM2G318299 or GRMZM2G137676 or GRMZM2G123018 or GRMZM2G037411 or GRMZM2G025182 or GRMZM2G112984 or AC186577.3_FGP006 or GRMZM2G101945 or GRMZM2G048430 or GRMZM2G462635 or GRMZM2G079661 or GRMZM2G116140 or GRMZM2G040311 or GRMZM2G008047 or GRMZM2G008593 or GRMZM2G380284 or AC233850.1_FGP002 or AC233850.1_FGP003 or GRMZM5G888934 or GRMZM2G431856 or GRMZM2G300141 or GRMZM2G133146 or AC213432.2_FGP004 or GRMZM2G046111 or GRMZM2G167149 or GRMZM2G122230 or GRMZM2G119864 or GRMZM2G157873 or GRMZM2G439908 or GRMZM5G891247 or GRMZM2G167637 or GRMZM2G440016 or GRMZM2G177940 or GRMZM2G003838 or GRMZM2G004927 or GRMZM2G352359 or GRMZM2G162447 or GRMZM2G162333 or GRMZM2G393762 or GRMZM2G152141 or GRMZM5G842022 or GRMZM2G097406 or GRMZM2G482245 or GRMZM2G035490 or GRMZM2G060400 or AC212451.4_FGP009 or GRMZM2G442593 or GRMZM2G158240 or GRMZM2G066950 or GRMZM2G451028 or GRMZM2G101841 or GRMZM2G321870 or GRMZM2G062996 or GRMZM2G034846 or GRMZM2G174263 or GRMZM2G382557 or GRMZM2G422631 or GRMZM2G043415 or AC212023.4_FGP004 or GRMZM2G019411 or AC177897.2_FGP022 or GRMZM2G369432 | -
Pectin pectylhydrolase | Pectin + 5 H2O => 14-Alpha-D-Galacturonide + 5 Methanol | compartment p | - | GRMZM2G175499 or GRMZM2G128682 or GRMZM2G136106 or GRMZM2G043943 or GRMZM2G012328 or GRMZM2G125356 or GRMZM2G156365 or GRMZM2G362828 or GRMZM2G178916 or GRMZM2G071339 or GRMZM2G457612 or GRMZM2G339129 or GRMZM2G404767 or GRMZM2G458200 or GRMZM2G157825 or GRMZM2G367228 or GRMZM2G368698 or GRMZM2G067710 or GRMZM2G458349 or GRMZM2G455564 or GRMZM2G057220 or GRMZM2G128549 or GRMZM2G046618 or GRMZM2G314663 or GRMZM2G017555 or GRMZM2G323558 or GRMZM2G096897 or GRMZM2G121278 or GRMZM2G309944 or GRMZM2G070913 or GRMZM2G138999 or GRMZM2G120779 or GRMZM2G043301 or GRMZM2G164929 or GRMZM2G129092 or GRMZM2G343236 or GRMZM2G078886 or GRMZM2G078804 or GRMZM2G318299 or GRMZM2G137676 or GRMZM2G123018 or GRMZM2G037411 or GRMZM2G025182 or GRMZM2G112984 or AC186577.3_FGP006 or GRMZM2G101945 or GRMZM2G048430 or GRMZM2G462635 or GRMZM2G079661 or GRMZM2G116140 or GRMZM2G040311 or GRMZM2G008047 or GRMZM2G008593 or GRMZM2G380284 or AC233850.1_FGP002 or AC233850.1_FGP003 or GRMZM5G888934 or GRMZM2G431856 or GRMZM2G300141 or GRMZM2G133146 or AC213432.2_FGP004 or GRMZM2G046111 or GRMZM2G167149 or GRMZM2G122230 or GRMZM2G119864 or GRMZM2G157873 or GRMZM2G439908 or GRMZM5G891247 or GRMZM2G167637 or GRMZM2G440016 or GRMZM2G177940 or GRMZM2G003838 or GRMZM2G004927 or GRMZM2G352359 or GRMZM2G162447 or GRMZM2G162333 or GRMZM2G393762 or GRMZM2G152141 or GRMZM5G842022 or GRMZM2G097406 or GRMZM2G482245 or GRMZM2G035490 or GRMZM2G060400 or AC212451.4_FGP009 or GRMZM2G442593 or GRMZM2G158240 or GRMZM2G066950 or GRMZM2G451028 or GRMZM2G101841 or GRMZM2G321870 or GRMZM2G062996 or GRMZM2G034846 or GRMZM2G174263 or GRMZM2G382557 or GRMZM2G422631 or GRMZM2G043415 or AC212023.4_FGP004 or GRMZM2G019411 or AC177897.2_FGP022 or GRMZM2G369432 | -
Pectin pectylhydrolase | Pectin + 5 H2O => 14-Alpha-D-Galacturonide + 5 Methanol | compartment x | - | GRMZM2G175499 or GRMZM2G128682 or GRMZM2G136106 or GRMZM2G043943 or GRMZM2G012328 or GRMZM2G125356 or GRMZM2G156365 or GRMZM2G362828 or GRMZM2G178916 or GRMZM2G071339 or GRMZM2G457612 or GRMZM2G339129 or GRMZM2G404767 or GRMZM2G458200 or GRMZM2G157825 or GRMZM2G367228 or GRMZM2G368698 or GRMZM2G067710 or GRMZM2G458349 or GRMZM2G455564 or GRMZM2G057220 or GRMZM2G128549 or GRMZM2G046618 or GRMZM2G314663 or GRMZM2G017555 or GRMZM2G323558 or GRMZM2G096897 or GRMZM2G121278 or GRMZM2G309944 or GRMZM2G070913 or GRMZM2G138999 or GRMZM2G120779 or GRMZM2G043301 or GRMZM2G164929 or GRMZM2G129092 or GRMZM2G343236 or GRMZM2G078886 or GRMZM2G078804 or GRMZM2G318299 or GRMZM2G137676 or GRMZM2G123018 or GRMZM2G037411 or GRMZM2G025182 or GRMZM2G112984 or AC186577.3_FGP006 or GRMZM2G101945 or GRMZM2G048430 or GRMZM2G462635 or GRMZM2G079661 or GRMZM2G116140 or GRMZM2G040311 or GRMZM2G008047 or GRMZM2G008593 or GRMZM2G380284 or AC233850.1_FGP002 or AC233850.1_FGP003 or GRMZM5G888934 or GRMZM2G431856 or GRMZM2G300141 or GRMZM2G133146 or AC213432.2_FGP004 or GRMZM2G046111 or GRMZM2G167149 or GRMZM2G122230 or GRMZM2G119864 or GRMZM2G157873 or GRMZM2G439908 or GRMZM5G891247 or GRMZM2G167637 or GRMZM2G440016 or GRMZM2G177940 or GRMZM2G003838 or GRMZM2G004927 or GRMZM2G352359 or GRMZM2G162447 or GRMZM2G162333 or GRMZM2G393762 or GRMZM2G152141 or GRMZM5G842022 or GRMZM2G097406 or GRMZM2G482245 or GRMZM2G035490 or GRMZM2G060400 or AC212451.4_FGP009 or GRMZM2G442593 or GRMZM2G158240 or GRMZM2G066950 or GRMZM2G451028 or GRMZM2G101841 or GRMZM2G321870 or GRMZM2G062996 or GRMZM2G034846 or GRMZM2G174263 or GRMZM2G382557 or GRMZM2G422631 or GRMZM2G043415 or AC212023.4_FGP004 or GRMZM2G019411 or AC177897.2_FGP022 or GRMZM2G369432 | -
Pectin pectylhydrolase | Pectin + 5 H2O => 5 Methanol + 14-Alpha-D-Galacturonide | d | - | GRMZM2G175499 or GRMZM2G128682 or GRMZM2G136106 or GRMZM2G043943 or GRMZM2G012328 or GRMZM2G125356 or GRMZM2G156365 or GRMZM2G362828 or GRMZM2G178916 or GRMZM2G071339 or GRMZM2G457612 or GRMZM2G339129 or GRMZM2G404767 or GRMZM2G458200 or GRMZM2G157825 or GRMZM2G367228 or GRMZM2G368698 or GRMZM2G067710 or GRMZM2G458349 or GRMZM2G455564 or GRMZM2G057220 or GRMZM2G128549 or GRMZM2G046618 or GRMZM2G314663 or GRMZM2G017555 or GRMZM2G323558 or GRMZM2G096897 or GRMZM2G121278 or GRMZM2G309944 or GRMZM2G070913 or GRMZM2G138999 or GRMZM2G120779 or GRMZM2G043301 or GRMZM2G164929 or GRMZM2G129092 or GRMZM2G343236 or GRMZM2G078886 or GRMZM2G078804 or GRMZM2G318299 or GRMZM2G137676 or GRMZM2G123018 or GRMZM2G037411 or GRMZM2G025182 or GRMZM2G112984 or AC186577.3_FGP006 or GRMZM2G101945 or GRMZM2G048430 or GRMZM2G462635 or GRMZM2G079661 or GRMZM2G116140 or GRMZM2G040311 or GRMZM2G008047 or GRMZM2G008593 or GRMZM2G380284 or AC233850.1_FGP002 or AC233850.1_FGP003 or GRMZM5G888934 or GRMZM2G431856 or GRMZM2G300141 or GRMZM2G133146 or AC213432.2_FGP004 or GRMZM2G046111 or GRMZM2G167149 or GRMZM2G122230 or GRMZM2G119864 or GRMZM2G157873 or GRMZM2G439908 or GRMZM5G891247 or GRMZM2G167637 or GRMZM2G440016 or GRMZM2G177940 or GRMZM2G003838 or GRMZM2G004927 or GRMZM2G352359 or GRMZM2G162447 or GRMZM2G162333 or GRMZM2G393762 or GRMZM2G152141 or GRMZM5G842022 or GRMZM2G097406 or GRMZM2G482245 or GRMZM2G035490 or GRMZM2G060400 or AC212451.4_FGP009 or GRMZM2G442593 or GRMZM2G158240 or GRMZM2G066950 or GRMZM2G451028 or GRMZM2G101841 or GRMZM2G321870 or GRMZM2G062996 or GRMZM2G034846 or GRMZM2G174263 or GRMZM2G382557 or GRMZM2G422631 or GRMZM2G043415 or AC212023.4_FGP004 or GRMZM2G019411 or AC177897.2_FGP022 or GRMZM2G369432 | -
Poly(1,4-alpha-D-galacturonate) galacturonohydrolase | 14-Alpha-D-Galacturonide + 10 H2O => 10 D-Galacturonate | d | - | - | -
Pectin pectylhydrolase | Pectin + 5 H2O => 14-Alpha-D-Galacturonide + 5 Methanol | nucleus | - | GRMZM2G175499 or GRMZM2G128682 or GRMZM2G136106 or GRMZM2G043943 or GRMZM2G012328 or GRMZM2G125356 or GRMZM2G156365 or GRMZM2G362828 or GRMZM2G178916 or GRMZM2G071339 or GRMZM2G457612 or GRMZM2G339129 or GRMZM2G404767 or GRMZM2G458200 or GRMZM2G157825 or GRMZM2G367228 or GRMZM2G368698 or GRMZM2G067710 or GRMZM2G458349 or GRMZM2G455564 or GRMZM2G057220 or GRMZM2G128549 or GRMZM2G046618 or GRMZM2G314663 or GRMZM2G017555 or GRMZM2G323558 or GRMZM2G096897 or GRMZM2G121278 or GRMZM2G309944 or GRMZM2G070913 or GRMZM2G138999 or GRMZM2G120779 or GRMZM2G043301 or GRMZM2G164929 or GRMZM2G129092 or GRMZM2G343236 or GRMZM2G078886 or GRMZM2G078804 or GRMZM2G318299 or GRMZM2G137676 or GRMZM2G123018 or GRMZM2G037411 or GRMZM2G025182 or GRMZM2G112984 or AC186577.3_FGP006 or GRMZM2G101945 or GRMZM2G048430 or GRMZM2G462635 or GRMZM2G079661 or GRMZM2G116140 or GRMZM2G040311 or GRMZM2G008047 or GRMZM2G008593 or GRMZM2G380284 or AC233850.1_FGP002 or AC233850.1_FGP003 or GRMZM5G888934 or GRMZM2G431856 or GRMZM2G300141 or GRMZM2G133146 or AC213432.2_FGP004 or GRMZM2G046111 or GRMZM2G167149 or GRMZM2G122230 or GRMZM2G119864 or GRMZM2G157873 or GRMZM2G439908 or GRMZM5G891247 or GRMZM2G167637 or GRMZM2G440016 or GRMZM2G177940 or GRMZM2G003838 or GRMZM2G004927 or GRMZM2G352359 or GRMZM2G162447 or GRMZM2G162333 or GRMZM2G393762 or GRMZM2G152141 or GRMZM5G842022 or GRMZM2G097406 or GRMZM2G482245 or GRMZM2G035490 or GRMZM2G060400 or AC212451.4_FGP009 or GRMZM2G442593 or GRMZM2G158240 or GRMZM2G066950 or GRMZM2G451028 or GRMZM2G101841 or GRMZM2G321870 or GRMZM2G062996 or GRMZM2G034846 or GRMZM2G174263 or GRMZM2G382557 or GRMZM2G422631 or GRMZM2G043415 or AC212023.4_FGP004 or GRMZM2G019411 or AC177897.2_FGP022 or GRMZM2G369432 | -
Pectin pectylhydrolase | Pectin + 5 H2O => 14-Alpha-D-Galacturonide + 5 Methanol | q | - | GRMZM2G175499 or GRMZM2G128682 or GRMZM2G136106 or GRMZM2G043943 or GRMZM2G012328 or GRMZM2G125356 or GRMZM2G156365 or GRMZM2G362828 or GRMZM2G178916 or GRMZM2G071339 or GRMZM2G457612 or GRMZM2G339129 or GRMZM2G404767 or GRMZM2G458200 or GRMZM2G157825 or GRMZM2G367228 or GRMZM2G368698 or GRMZM2G067710 or GRMZM2G458349 or GRMZM2G455564 or GRMZM2G057220 or GRMZM2G128549 or GRMZM2G046618 or GRMZM2G314663 or GRMZM2G017555 or GRMZM2G323558 or GRMZM2G096897 or GRMZM2G121278 or GRMZM2G309944 or GRMZM2G070913 or GRMZM2G138999 or GRMZM2G120779 or GRMZM2G043301 or GRMZM2G164929 or GRMZM2G129092 or GRMZM2G343236 or GRMZM2G078886 or GRMZM2G078804 or GRMZM2G318299 or GRMZM2G137676 or GRMZM2G123018 or GRMZM2G037411 or GRMZM2G025182 or GRMZM2G112984 or AC186577.3_FGP006 or GRMZM2G101945 or GRMZM2G048430 or GRMZM2G462635 or GRMZM2G079661 or GRMZM2G116140 or GRMZM2G040311 or GRMZM2G008047 or GRMZM2G008593 or GRMZM2G380284 or AC233850.1_FGP002 or AC233850.1_FGP003 or GRMZM5G888934 or GRMZM2G431856 or GRMZM2G300141 or GRMZM2G133146 or AC213432.2_FGP004 or GRMZM2G046111 or GRMZM2G167149 or GRMZM2G122230 or GRMZM2G119864 or GRMZM2G157873 or GRMZM2G439908 or GRMZM5G891247 or GRMZM2G167637 or GRMZM2G440016 or GRMZM2G177940 or GRMZM2G003838 or GRMZM2G004927 or GRMZM2G352359 or GRMZM2G162447 or GRMZM2G162333 or GRMZM2G393762 or GRMZM2G152141 or GRMZM5G842022 or GRMZM2G097406 or GRMZM2G482245 or GRMZM2G035490 or GRMZM2G060400 or AC212451.4_FGP009 or GRMZM2G442593 or GRMZM2G158240 or GRMZM2G066950 or GRMZM2G451028 or GRMZM2G101841 or GRMZM2G321870 or GRMZM2G062996 or GRMZM2G034846 or GRMZM2G174263 or GRMZM2G382557 or GRMZM2G422631 or GRMZM2G043415 or AC212023.4_FGP004 or GRMZM2G019411 or AC177897.2_FGP022 or GRMZM2G369432 | -
rxn03111 | (4R,5S)-4,5,6-Trihydroxy-2,3-Dioxohexanoate + H2O <=> L-Xylonate + CO2 | cytosol | - | GRMZM2G042269 | -
rxn03111 | (4R,5S)-4,5,6-Trihydroxy-2,3-Dioxohexanoate + H2O <=> L-Xylonate + CO2 | mitochondrion | - | GRMZM2G042269 | -
rxn03111 | (4R,5S)-4,5,6-Trihydroxy-2,3-Dioxohexanoate + H2O <=> L-Xylonate + CO2 | compartment p | - | GRMZM2G042269 | -
rxn03111 | (4R,5S)-4,5,6-Trihydroxy-2,3-Dioxohexanoate + H2O <=> L-Xylonate + CO2 | compartment x | - | GRMZM2G042269 | -
rxn03111 | (4R,5S)-4,5,6-Trihydroxy-2,3-Dioxohexanoate + H2O <=> L-Xylonate + CO2 | d | - | GRMZM2G042269 | -
rxn03111 | (4R,5S)-4,5,6-Trihydroxy-2,3-Dioxohexanoate + H2O <=> L-Xylonate + CO2 | q | - | GRMZM2G042269 | -
rxn03274 | H2O + (4R,5S)-4,5,6-Trihydroxy-2,3-Dioxohexanoate <=> L-Lyxonate + CO2 | cytosol | - | GRMZM2G042269 | -
rxn03274 | H2O + (4R,5S)-4,5,6-Trihydroxy-2,3-Dioxohexanoate <=> L-Lyxonate + CO2 | mitochondrion | - | GRMZM2G042269 | -
rxn03274 | H2O + (4R,5S)-4,5,6-Trihydroxy-2,3-Dioxohexanoate <=> L-Lyxonate + CO2 | compartment p | - | GRMZM2G042269 | -
rxn03274 | H2O + (4R,5S)-4,5,6-Trihydroxy-2,3-Dioxohexanoate <=> L-Lyxonate + CO2 | compartment x | - | GRMZM2G042269 | -
rxn03274 | H2O + (4R,5S)-4,5,6-Trihydroxy-2,3-Dioxohexanoate <=> L-Lyxonate + CO2 | d | - | GRMZM2G042269 | -
rxn03274 | H2O + (4R,5S)-4,5,6-Trihydroxy-2,3-Dioxohexanoate <=> L-Lyxonate + CO2 | q | - | GRMZM2G042269 | -
D-arabinitol NAD 4-oxidoreductase | D-Arabitol + NAD <=> D-Xylulose + H+ + NADH | compartment p | - | NP_001168831 | -
D-arabinitol NAD 4-oxidoreductase | D-Arabitol + NAD <=> D-Xylulose + NADH + H+ | q | - | NP_001168831 | -
rxn05122 | Digalacturonate + H2O => 2 D-Galacturonate | mitochondrion | - | GRMZM2G153666 or GRMZM2G160526 | -
rxn05122 | Digalacturonate + H2O => 2 D-Galacturonate | compartment p | - | GRMZM2G153666 or GRMZM2G160526 | -
rxn05122 | Digalacturonate + H2O => 2 D-Galacturonate | compartment x | - | GRMZM2G153666 or GRMZM2G160526 | -
rxn05122 | Digalacturonate + H2O => 2 D-Galacturonate | nucleus | - | GRMZM2G153666 or GRMZM2G160526 | -
rxn05122 | Digalacturonate + H2O => 2 D-Galacturonate | q | - | GRMZM2G153666 or GRMZM2G160526 | -
rxn07491 | L-Galactonate + NADP => D-Galacturonate + H+ + NADPH | cytosol | - | - | -
rxn07491 | L-Galactonate + NADP => D-Galacturonate + H+ + NADPH | d | - | - | -

Subsystem: Pentose and glucuronate interconversions